Thiamine metabolism in Bacteroides plebeius (metagenomic species pangenome msp_0016)
Subsystem of Gut microbiome atlas model msp_0016, a genome-scale metabolic model of Bacteroides plebeius (metagenomic species pangenome msp_0016). It holds 11 reactions.
The model file names no subsystems; reactions are grouped by the subsystem or pathway that their identifiers have in BiGG, VMH, KEGG or MetaCyc, so a group may be only a fragment of its pathway.

1. 1-Deoxy-D-xylulose-5-phosphate pyruvate-lyase (carboxylating), EC 2.2.1.7
   Pyruvate + H+ + Glyceraldehyde3-phosphate → CO2 + 1-deoxy-D-xylulose5-phosphate  (cytosol)

2. L-cysteine:[ThiI] sulfurtransferase, EC 2.8.1.7
   L-Cysteine + C15811 ⇌ L-Alanine + C15812  (cytosol)

3. Thiamin diphosphate phosphohydrolase, EC 3.6.1.15
   H2O + TPP → Phosphate + H+ + Thiamine phosphate  (cytosol)

4. ATP:thiamin-phosphate phosphotransferase, EC 2.7.4.16
   ATP + Thiamine phosphate ⇌ ADP + TPP  (cytosol)

5. ATP:thiamin pyrophosphotransferase, EC 2.7.4.15, 2.7.6.2
   ATP + TPP ⇌ ADP + Thiamin triphosphate  (cytosol)

6. thiamin phosphatase, extracellular, EC 3.1.3.-, 3.1.3.2
   H2O + Thiamine phosphate → Phosphate + H+ + Thiamin  (cytosol)

7. ATP:thiamin pyrophosphotransferase, EC 2.7.6.2
   ATP + Thiamin → AMP + TPP  (cytosol)

8. Thiamin hydrolase, EC 3.5.99.2
   H2O + Thiamin → H+ + Toxopyrimidine + 4-Methyl-5--2-hydroxyethyl-thiazole  (cytosol)

9. ATP:4-amino-5-hydroxymethyl-2-methylpyrimidine 5-phosphotransferase, EC 2.7.1.49
   ATP + Toxopyrimidine → ADP + 4-Amino-5-phosphomethyl-2-methylpyrimidine  (cytosol)

10. ATP:4-amino-2-methyl-5-phosphomethylpyrimidine phosphotransferase, EC 2.7.4.7
   ATP + 4-Amino-5-phosphomethyl-2-methylpyrimidine ⇌ ADP + 4-Amino-2-methyl-5-diphosphomethylpyrimidine  (cytosol)

11. 2-Methyl-4-amino-5-hydroxymethylpyrimidine-diphosphate:4-methyl-5-, EC 2.5.1.3
   H+ + 4-Methyl-5--2-phosphoethyl-thiazole + 4-Amino-2-methyl-5-diphosphomethylpyrimidine ⇌ PPi + Thiamine phosphate  (cytosol)